Cardiolipin Biosynthesis CL(16:1(9Z)/14:0/14:0/18:1(9Z)) (SMP0669274)

Organism: Escherichia coli (strain SMS-3-5 / SECEC)
Category: Metabolite Pathway / Metabolic
Propagated by homology from SMP0641446

Summary
Phospholipids are membrane components in E. coli. The major phospholipids of E. coli are phosphatidylethanolamine, phosphatidylglycerol, and cardiolipin. All phospholipids contain sn-glycerol-3-phosphate esterified with fatty acids at the sn-1 and sn-2 positions. The reaction starts from a glycerone phosphate (dihydroxyacetone phosphate) produced in glycolysis. The glycerone phosphate is transformed into an sn-glycerol 3-phosphate (glycerol 3 phosphate) by NADPH-driven glycerol-3-phosphate dehydrogenase. sn-Glycerol 3-phosphate is transformed to a 1-acyl-sn-glycerol 3-phosphate (lysophosphatidic acid). This can be achieved by an sn-glycerol-3-phosphate acyltransferase that interacts either with a long-chain acyl-CoA or with an acyl-[acp]. The 1-acyl-sn-glycerol 3-phosphate is transformed into a 1,2-diacyl-sn-glycerol 3-phosphate (phosphatidic acid) through a 1-acylglycerol-3-phosphate O-acyltransferase. This compound is then converted into a CPD-diacylglycerol through a CTP phosphatidate cytididyltransferase. CPD-diacylglycerol can be transformed either into an L-1-phosphatidylserine or an L-1-phosphatidylglycerol-phosphate through a phosphatidylserine synthase or a phosphatidylglycerophosphate synthase, respectively. The L-1-phosphatidylserine transforms into L-1-phosphatidylethanolamine through a phosphatidylserine decarboxylase. On the other hand, L-1-phosphatidylglycerol-phosphate gets transformed into an L-1-phosphatidyl-glycerol through a phosphatidylglycerophosphatase. These 2 products combine to produce a cardiolipin and an ethanolamine. The L-1 phosphatidyl-glycerol can also interact with cardiolipin synthase resulting in a glycerol and a cardiolipin.

References
PMID 18708504